Path2Models BMID000000142721: Glycolysis / Gluconeogenesis
Organism: Burkholderia pseudomallei 1026b
39 reactions and 45 genes.
The model assigns no subsystems; reactions are grouped by the KEGG pathway of their KEGG reaction, so a group may be only a fragment of its pathway. Arrows are two-way because the pipeline did not curate directions.

reaction | equation | compartment | EC | gene rule | PMID
D-fructose-1,6-bisphosphate D-glyceraldehyde-3-phosphate-lyase (glycerone-phosphate-forming) | D-fructofuranose 1,6-bisphosphate(4-) <=> D-glyceraldehyde 3-phosphate + glycerone phosphate | intracellular | 4.1.2.13 | BP1026B_I2752 | -
D-glyceraldehyde-3-phosphate:NAD+ oxidoreductase (phosphorylating) | H(+) + NADH(2-) + 3-phosphonato-D-glyceroyl phosphate(4-) <=> D-glyceraldehyde 3-phosphate + NAD(+) + phosphate | intracellular | 1.2.1.12, 1.2.1.13, 1.2.1.59 | BP1026B_I0357 | -
D-glyceraldehyde-3-phosphate aldose-ketose-isomerase | glycerone phosphate <=> D-glyceraldehyde 3-phosphate | intracellular | 5.3.1.1 | BP1026B_I2346 | -
D-glyceraldehyde-3-phosphate:NADP+ oxidoreductase (phosphorylating) | H(+) + 3-phosphonato-D-glyceroyl phosphate(4-) + NADPH <=> NADP(+) + D-glyceraldehyde 3-phosphate + phosphate | intracellular | 1.2.1.13, 1.2.1.59 | BP1026B_I0357 | -
Acetaldehyde:NADP+ oxidoreductase | H2O + NADP(+) + acetaldehyde <=> 2 H(+) + acetate + NADPH | intracellular | 1.2.1.3, 1.2.1.4, 1.2.1.5 | BP1026B_I2519 or BP1026B_II1555 | -
Acetaldehyde:NAD+ oxidoreductase | H2O + acetaldehyde + NAD(+) <=> 2 H(+) + NADH(2-) + acetate | intracellular | 1.17.1.4, 1.2.1.18, 1.2.1.19, 1.2.1.21, 1.2.1.22, 1.2.1.24, 1.2.1.28, 1.2.1.3, 1.2.1.31, 1.2.1.32, 1.2.1.36, 1.2.1.39, 1.2.1.41, 1.2.1.46, 1.2.1.47, 1.2.1.48, 1.2.1.5, 1.2.1.69, 1.2.1.8, 1.5.1.12 | BP1026B_I2519 or BP1026B_II1555 | -
Acetate:CoA ligase (AMP-forming) | diphosphate(3-) + AMP + acetyl-CoA(4-) <=> CoA + acetate + ATP | intracellular | 6.2.1.1 | BP1026B_I2077 or BP1026B_II0416 or BP1026B_II0683 | -
Acetate:CoA ligase (ADP-forming) | CoA + acetate + ATP <=> acetyl-CoA(4-) + ADP + phosphate | intracellular | 6.2.1.13 | BP1026B_I2077 or BP1026B_II0416 or BP1026B_II0683 | -
acetyl-CoA:enzyme N6-(dihydrolipoyl)lysine S-acetyltransferase | dihydrolipoylprotein + acetyl-CoA(4-) <=> CoA + [Dihydrolipoyllysine-residue acetyltransferase] S-acetyldihydrolipoyllysine | intracellular | 2.3.1.12 | BP1026B_I1029 or BP1026B_I1028 or BP1026B_I1030 or BP1026B_I1873 or BP1026B_II1830 or BP1026B_II2445 | -
R03270 | H(+) + [Dihydrolipoyllysine-residue acetyltransferase] S-acetyldihydrolipoyllysine + Thiamine diphosphate <=> 2-Hydroxyethyl-ThPP + Enzyme N6-(lipoyl)lysine | intracellular | 1.2.4.1 | BP1026B_I1028 or BP1026B_II1830 or BP1026B_I1029 or BP1026B_I1030 or BP1026B_I1873 or BP1026B_II2445 | -
pyruvate:thiamin diphosphate acetaldehydetransferase (decarboxylating) | H(+) + H(+) + pyruvate + Thiamine diphosphate <=> CO(2) + 2-Hydroxyethyl-ThPP | intracellular | 1.2.4.1, 2.2.1.6, 4.1.1.1 | BP1026B_I1028 or BP1026B_II1830 or BP1026B_I2359 or BP1026B_I2360 or BP1026B_I3654 or BP1026B_II0462 or BP1026B_II2018 or BP1026B_I1029 or BP1026B_I1030 or BP1026B_I1873 or BP1026B_II2445 | -
GTP:oxaloacetate carboxy-lyase (adding GTP;phosphoenolpyruvate-forming) | H(+) + oxaloacetate + GTP <=> CO(2) + GDP(2-) + phosphoenolpyruvate | intracellular | 4.1.1.32 | BP1026B_I2215 or BP1026B_I2525 | -
ITP:oxaloacetate carboxy-lyase (adding ITP; phosphoenolpyruvate-forming) | H(+) + CO(2) + phosphoenolpyruvate + IDP <=> ITP(3-) + oxaloacetate | intracellular | 4.1.1.32, 4.1.1.49 | BP1026B_I2215 or BP1026B_I2525 | -
ATP:oxaloacetate carboxy-lyase (transphosphorylating;phosphoenolpyruvate-forming) | CO(2) + ADP + phosphoenolpyruvate <=> ATP + oxaloacetate | intracellular | 4.1.1.49 | BP1026B_I2215 or BP1026B_I2525 | -
pyruvate:ferredoxin 2-oxidoreductase (CoA-acetylating) | H(+) + CO(2) + reduced ferredoxin + acetyl-CoA(4-) <=> CoA + oxidized ferredoxin + pyruvate | intracellular | 1.2.7.-, 1.2.7.1 | BP1026B_I1028 or BP1026B_I1029 or BP1026B_I1030 or BP1026B_I1873 or BP1026B_II1830 or BP1026B_II2445 | -
ATP:pyruvate 2-O-phosphotransferase | pyruvate + ATP <=> H(+) + ADP + phosphoenolpyruvate | intracellular | 2.7.1.40 | BP1026B_I2753 or BP1026B_II0144 or BP1026B_I1446 or BP1026B_I1255 | -
2-phospho-D-glycerate hydro-lyase (phosphoenolpyruvate-forming) | H2O + phosphoenolpyruvate <=> 2-phospho-D-glycerate | intracellular | 4.2.1.11 | BP1026B_I1060 | -
2-Phospho-D-glycerate 2,3-phosphomutase | 3-phospho-D-glycerate <=> 2-phospho-D-glycerate | intracellular | 5.4.2.1, 5.4.2.4 | BP1026B_I0409 or BP1026B_I2319 or BP1026B_I3063 | -
(S)-Lactate:NAD+ oxidoreductase | H(+) + NADH(2-) + pyruvate <=> (S)-lactate + NAD(+) | intracellular | 1.1.1.27 | BP1026B_II1660 or BP1026B_II2287 | -
ethanol:NAD+ oxidoreductase | H(+) + NADH(2-) + acetaldehyde <=> ethanol + NAD(+) | intracellular | 1.1.1.1, 1.1.1.6, 1.1.1.71, 1.1.1.78 | BP1026B_I2731 or BP1026B_II2057 or BP1026B_II2084 | -
Ethanol:NADP+ oxidoreductase | H(+) + NADPH + acetaldehyde <=> ethanol + NADP(+) | intracellular | 1.1.1.1, 1.1.1.184, 1.1.1.191, 1.1.1.2, 1.1.1.21, 1.1.1.215, 1.1.1.263, 1.1.1.265, 1.1.1.283, 1.1.1.71, 1.1.1.72, 1.1.1.79, 1.1.1.91 | BP1026B_I2731 or BP1026B_II2057 or BP1026B_II2084 | -
ethanol:cytochrome c oxidoreductase | 2 H(+) + 2 ferrocytochrome c + acetaldehyde <=> 2 ferricytochrome c + ethanol | intracellular | 1.1.2.8 | BP1026B_I2731 or BP1026B_II2057 or BP1026B_II2084 | -
ethanol:cytochrome c oxidoreductase | 2 H(+) + 2 a reduced cytochrome cL + acetaldehyde <=> ethanol + 2 Cytochrome cL | intracellular | 1.1.2.7 | BP1026B_I2731 or BP1026B_II2057 or BP1026B_II2084 | -
enzyme N6-(dihydrolipoyl)lysine:NAD+ oxidoreductase | H(+) + NADH(2-) + Enzyme N6-(lipoyl)lysine <=> dihydrolipoylprotein + NAD(+) | intracellular | 1.8.1.4 | BP1026B_I1030 or BP1026B_I1873 or BP1026B_II2445 or BP1026B_I1874 or BP1026B_I1875 or BP1026B_II2446 or BP1026B_II2447 or BP1026B_II2449 or BP1026B_I1028 or BP1026B_I1029 or BP1026B_II1830 | -
ATP:D-fructose-6-phosphate 1-phosphotransferase | H(+) + D-fructofuranose 1,6-bisphosphate(4-) + ADP <=> ATP + beta-D-fructofuranose 6-phosphate(2-) | intracellular | 2.7.1.11 | BP1026B_II2099 or BP1026B_I0765 | -
D-Fructose-1,6-bisphosphate 1-phosphohydrolase | H2O + D-fructofuranose 1,6-bisphosphate(4-) <=> beta-D-fructofuranose 6-phosphate(2-) + phosphate | intracellular | 3.1.3.11 | BP1026B_I0765 or BP1026B_II2099 | -
alpha-D-Glucose 6-phosphate ketol-isomerase | beta-D-fructofuranose 6-phosphate(2-) <=> alpha-D-glucose 6-phosphate(2-) | intracellular | 5.3.1.9 | BP1026B_I1348 | -
alpha-D-Glucose 1-phosphate 1,6-phosphomutase | alpha-D-glucose 6-phosphate(2-) <=> alpha-D-glucose 1-phosphate(2-) | intracellular | 5.4.2.10, 5.4.2.2, 5.4.2.5, 5.4.2.6, 5.4.2.8 | BP1026B_I0653 | -
alpha-D-Glucose 6-phosphate ketol-isomerase | alpha-D-glucose 6-phosphate(2-) <=> beta-D-glucose 6-phosphate(2-) | intracellular | 5.1.3.15, 5.3.1.9 | BP1026B_I1348 | -
D-glucose-6-phosphate aldose-ketose-isomerase | beta-D-fructofuranose 6-phosphate(2-) <=> beta-D-glucose 6-phosphate(2-) | intracellular | 5.3.1.9 | BP1026B_I1348 | -
ATP:beta-D-glucose 6-phosphotransferase | H(+) + beta-D-glucose 6-phosphate(2-) + ADP <=> beta-D-glucose + ATP | intracellular | 2.7.1.1, 2.7.1.2 | BP1026B_I0707 | -
Polyphosphate:D-glucose 6-phosphotransferase | beta-D-glucose + an oligophosphate <=> an oligophosphate + beta-D-glucose 6-phosphate(2-) | intracellular | 2.7.1.63 | BP1026B_I0707 | -
Polyphosphate:D-glucose 6-phosphotransferase | an oligophosphate + alpha-D-glucose <=> an oligophosphate + alpha-D-glucose 6-phosphate(2-) | intracellular | 2.7.1.63 | BP1026B_I0707 | -
ATP:alpha-D-glucose 6-phosphotransferase | H(+) + alpha-D-glucose 6-phosphate(2-) + ADP <=> ATP + alpha-D-glucose | intracellular | 2.7.1.1, 2.7.1.2 | BP1026B_I0707 | -
alpha-D-Glucose 6-phosphate phosphohydrolase | H2O + alpha-D-glucose 6-phosphate(2-) <=> phosphate + alpha-D-glucose | intracellular | 3.1.3.9 | BP1026B_I0707 | -
ADP:D-glucose 6-phosphotransferase | H(+) + AMP + alpha-D-glucose 6-phosphate(2-) <=> ADP + alpha-D-glucose | intracellular | 2.7.1.147 | BP1026B_I0707 | -
ADP:D-glucose 6-phosphotransferase | H(+) + AMP + beta-D-glucose 6-phosphate(2-) <=> beta-D-glucose + ADP | intracellular | 2.7.1.147 | BP1026B_I0707 | -
ADP:D-fructose-6-phosphate 1-phosphotransferase | H(+) + AMP + D-fructofuranose 1,6-bisphosphate(4-) <=> ADP + beta-D-fructofuranose 6-phosphate(2-) | intracellular | 2.7.1.146 | BP1026B_I0765 or BP1026B_II2099 | -
ATP:3-phospho-D-glycerate 1-phosphotransferase | 3-phosphonato-D-glyceroyl phosphate(4-) + ADP <=> 3-phospho-D-glycerate + ATP | intracellular | 2.7.2.3 | BP1026B_I2754 | -

Genes: BP1026B_I2752, BP1026B_I2519, BP1026B_II1555, BP1026B_I2731, BP1026B_II2057, BP1026B_II2084, BP1026B_I1028, BP1026B_II1830, BP1026B_I2359, BP1026B_I2360, BP1026B_I3654, BP1026B_II0462, BP1026B_II2018, BP1026B_I1029, BP1026B_I1030, BP1026B_I1873, BP1026B_II2445, BP1026B_I2753, BP1026B_II0144, BP1026B_I1446, BP1026B_I1255, BP1026B_I1060, BP1026B_I0409, BP1026B_I2319, BP1026B_I3063, BP1026B_I0357, BP1026B_I2346, BP1026B_II2099, BP1026B_I0765, BP1026B_I1348, BP1026B_I0653, BP1026B_I0707, BP1026B_I1874, BP1026B_I1875, BP1026B_II2446, BP1026B_II2447, BP1026B_II2449, BP1026B_I2754, BP1026B_I2215, BP1026B_I2525, BP1026B_I2077, BP1026B_II0416, BP1026B_II0683, BP1026B_II1660, BP1026B_II2287